A KEGG organism pathway
Organism: Taylorella equigenitalis MCE9 (Prokaryotes > Bacteria > Betaproteobacteria > Taylorella)
Genes are placed on KEGG's reference pathway by orthology. The organism may not use every step.
Only part of this genome's gene assignments is listed here.

Reaction sequence 1 (genes listed for only part of it)
1) Acetyl-CoA => Pyruvate. Reaction R01196 or R10866.
2) Pyruvate => Phosphoenolpyruvate. ATP + Pyruvate + H2O <=> AMP + Phosphoenolpyruvate + Orthophosphate (R00199, EC 2.7.9.2). Catalysed by pyruvate, water dikinase: TEQUI_1418.
3) Phosphoenolpyruvate => Oxaloacetate. Reaction R00345.
4) Oxaloacetate => (S)-Malate. (S)-Malate + NAD+ <=> Oxaloacetate + NADH + H+ (R00342, EC 1.1.1.37). Catalysed by malate dehydrogenase: TEQUI_1590.
5) (S)-Malate <=> Fumarate. (S)-Malate <=> Fumarate + H2O (R01082, EC 4.2.1.2). Catalysed by fumarate hydratase, class I: TEQUI_1028.
6) Fumarate <=> Succinate. Quinone + Succinate <=> Hydroquinone + Fumarate (R02164, EC 1.3.5.1). Catalysed by succinate dehydrogenase flavoprotein subunit: TEQUI_1587; succinate dehydrogenase iron-sulfur subunit: TEQUI_1586; succinate dehydrogenase cytochrome b subunit: TEQUI_1589; succinate dehydrogenase membrane anchor subunit: TEQUI_1588.
7) Succinate => Succinyl-CoA. ATP + Succinate + CoA <=> ADP + Orthophosphate + Succinyl-CoA (R00405, EC 6.2.1.5). Catalysed by succinyl-CoA synthetase alpha subunit: TEQUI_1545; succinyl-CoA synthetase beta subunit: TEQUI_1546.
8) Succinyl-CoA => 2-Oxoglutarate. Reaction R01197.
9) 2-Oxoglutarate => Isocitrate. Isocitrate + NADP+ <=> 2-Oxoglutarate + CO2 + NADPH + H+ (R00267, EC 1.1.1.42). Catalysed by isocitrate dehydrogenase: TEQUI_1024.
10) Isocitrate => cis-Aconitate. Isocitrate <=> cis-Aconitate + H2O (R01900, EC 4.2.1.3). Catalysed by aconitate hydratase 2 / 2-methylisocitrate dehydratase: TEQUI_1215.
11) cis-Aconitate => Citrate. Citrate <=> cis-Aconitate + H2O (R01325, EC 4.2.1.3). Catalysed by aconitate hydratase 2 / 2-methylisocitrate dehydratase: TEQUI_1215.
12) Citrate => (3S)-Citryl-CoA. Reaction R01322.
13) (3S)-Citryl-CoA => Oxaloacetate + Acetyl-CoA. Reaction R00354.

Further reactions
- Acetyl-CoA => Malonyl-CoA. ATP + Acetyl-CoA + HCO3- <=> ADP + Orthophosphate + Malonyl-CoA (R00742, EC 6.4.1.2). Catalysed by acetyl-CoA carboxylase, biotin carboxylase subunit: TEQUI_0408; acetyl-CoA carboxylase carboxyl transferase subunit alpha: TEQUI_1199; acetyl-CoA carboxylase carboxyl transferase subunit beta: TEQUI_1087.
- 10-Formyltetrahydrofolate => 5,10-Methenyltetrahydrofolate. 5,10-Methenyltetrahydrofolate + H2O <=> 10-Formyltetrahydrofolate + H+ (R01655, EC 3.5.4.9). Catalysed by methylenetetrahydrofolate dehydrogenase (NADP+) / methenyltetrahydrofolate cyclohydrolase: TEQUI_1384.
- 5,10-Methenyltetrahydrofolate => 5,10-Methylenetetrahydrofolate. 5,10-Methylenetetrahydrofolate + NADP+ <=> 5,10-Methenyltetrahydrofolate + NADPH (R01220, EC 1.5.1.5). Catalysed by methylenetetrahydrofolate dehydrogenase (NADP+) / methenyltetrahydrofolate cyclohydrolase: TEQUI_1384.
- Acetate => Acetyl-CoA. ATP + Acetate + CoA <=> AMP + Diphosphate + Acetyl-CoA (R00235, EC 6.2.1.1). Catalysed by acetyl-CoA synthetase: TEQUI_1181.

Name of this pathway: Carbon fixation pathways in prokaryotes - Taylorella equigenitalis MCE9
KEGG pathway teq00720
Class: Metabolism > Energy metabolism
